Organism: Bos taurus
Category: Metabolite Pathway / Metabolic
Propagated by homology from SMP0018332

Description
A triglyceride (TG, triacylglycerol, TAG, or triacylglyceride) is an ester derived from glycerol and three fatty acids. Triglycerides are the main constituents of body fat in humans and other animals, as well as vegetable fat. They are also present in the blood to enable the bidirectional transference of adipose fat and blood glucose from the liver, and are a major component of human skin oils. (Wikipedia) De novo biosynthesis of triglycerides is also known as the phosphatidic acid pathway, and it is mainly associated with the liver and adipose tissue. All membrane-localized enzymes are coloured dark green in the image. First, dihydroxyacetone phosphate (or glycerone phosphate) from glycolysis is used by the cytosolic enzyme glycerol-3-phosphate dehydrogenase [NAD(+)] to synthesize sn-glycerol 3-phosphate. Second, the mitochondrial outer membrane enzyme glycerol-3-phosphate acyltransferase esterifies an acyl-group to the sn-1 position of sn-glycerol 3-phosphate to form 1-acyl-sn-glycerol 3-phosphate (lysophosphatidic acid or LPA). The next three steps are localized to the endoplasmic reticulum membrane. The enzyme 1-acyl-sn-glycerol-3-phosphate acyltransferase converts LPA into phosphatidic acid (1,2-diacyl-sn-glycerol 3-phosphate) by esterifying an acyl-group to the sn-2 position of the glycerol backbone. Next, magnesium-dependent phosphatidate phosphatase catalyzes the conversion of phosphatidic acid into diacylglycerol. Last, the enzyme diacylglycerol O-acyltransferase synthesizes triacylglycerol from diacylglycerol and a fatty acyl-CoA.

Reactions among these elements
1. Dihydroxyacetone phosphate + NADH => Glycerol 3-phosphate + NAD; catalysed by Glycerol-3-phosphate dehydrogenase [NAD(+)], cytoplasmic (GPD1)
2. Stearoyl-CoA + Glycerol 3-phosphate => Coenzyme A + LysoPA(18:0/0:0); catalysed by Glycerol-3-phosphate acyltransferase (GNPAT), glycerol-3-phosphate acyltransferase
3. LysoPA(18:0/0:0) + Eicosanoyl-CoA => Coenzyme A + PA(18:0/20:0); catalysed by 1-Acyl-sn-glycerol-3-phosphate acyltransferase (AGPAT1)
4. PA(18:0/20:0) + Water => DG(18:0/20:0/0:0) + Phosphate; catalysed by Phosphatidate phosphatase
5. DG(18:0/20:0/0:0) + Oleoyl-CoA => TG(18:0/20:0/18:1(9Z)) + Coenzyme A; catalysed by Diacylglycerol O-acyltransferase

Proteins
Glycerol-3-phosphate dehydrogenase [NAD(+)], cytoplasmic (GPD1, Q5EA88)

Metabolites
Coenzyme A; DG(18:0/20:0/0:0); Dihydroxyacetone phosphate; Eicosanoyl-CoA; Glycerol 3-phosphate; Hydrogen Ion; LysoPA(18:0/0:0); NAD; NADH; Oleoyl-CoA; PA(18:0/20:0); Phosphate; Stearoyl-CoA; TG(18:0/20:0/18:1(9Z)); Water

References
PMID 16305752, PMID 16276094, PMID 11860120, PMID 19393038, PMID 11827942, PMID 12077321

Pathway: De Novo Triacylglycerol Biosynthesis TG(18:0/20:0/18:1(9Z)) (SMP0152231)